One subsystem of AGORA2 Staphylococcus aureus subsp aureus IS 250, a genome-scale metabolic model of Staphylococcus aureus subsp aureus IS 250, version 2.01: 169 reactions and 131 genes.

1. 2-Oxobutanoate transport via proton symport, reversible
   2-Oxobutanoate [extracellular space] + H+ [extracellular space] ⇌ 2-Oxobutanoate [cytosol] + H+ [cytosol]

2. Acetaldehyde Reversible Transport
   Acetaldehyde [extracellular space] ⇌ Acetaldehyde [cytosol]

3. N-Acetyl-D-glucosamine transport via PEP:Pyr PTS, EC 2.7.1.69
   N-acetyl-D-glucosamine [extracellular space] + Phosphoenolpyruvate [cytosol] → N-acetyl-D-glucosamine 6-phosphate(2-) [cytosol] + Pyruvate [cytosol]
   Genes: IS250_RS04990 and IS250_RS04990 and IS250_RS02450 and unknown gene

4. R acetoin diffusion
   (R)-Acetoin [extracellular space] ⇌ (R)-Acetoin [cytosol]

5. acetate transporter
   Acetate [extracellular space] ⇌ Acetate [cytosol]

6. Adenosine Transport Cnt3
   Adenosine [extracellular space] + H+ [extracellular space] ⇌ Adenosine [cytosol] + H+ [cytosol]
   Genes: IS250_RS00360

7. Adenosylcobalamin transport via ABC system
   Adenosylcobalamin [extracellular space] + ATP [cytosol] + H2O [cytosol] → Adenosylcobalamin [cytosol] + ADP [cytosol] + H+ [cytosol] + phosphate [cytosol]
   Genes: 904789.3.2257_55.peg or 904789.3.398_55.peg

8. 2-oxoglutarate reversible transport via symport
   2-Oxoglutarate [extracellular space] + H+ [extracellular space] ⇌ 2-Oxoglutarate [cytosol] + H+ [cytosol]
   Genes: IS250_RS06565

9. L-alanyl-L-aspartate transport via ABC system
   L-alanyl-L-aspartate [extracellular space] + ATP [cytosol] + H2O [cytosol] → ADP [cytosol] + L-alanyl-L-aspartate [cytosol] + H+ [cytosol] + phosphate [cytosol]
   Genes: IS250_RS11265 or IS250_RS11255 or IS250_RS11260 or IS250_RS06365 or IS250_RS11270

10. L-alanyl-L-glutamine transport via ABC system
   L-alanyl-L-glutamine [extracellular space] + ATP [cytosol] + H2O [cytosol] → ADP [cytosol] + L-alanyl-L-glutamine [cytosol] + H+ [cytosol] + phosphate [cytosol]
   Genes: IS250_RS11265 or IS250_RS11255 or IS250_RS11260 or IS250_RS06365 or IS250_RS11270

11. L-alanyl-L-glutamate transport via ABC system
   L-alanyl-L-glutamate [extracellular space] + ATP [cytosol] + H2O [cytosol] → ADP [cytosol] + L-alanyl-L-glutamate [cytosol] + H+ [cytosol] + phosphate [cytosol]
   Genes: IS250_RS11265 or IS250_RS11255 or IS250_RS11260 or IS250_RS06365 or IS250_RS11270

12. L-alanylglycine transport via ABC system
   L-alanylglycine [extracellular space] + ATP [cytosol] + H2O [cytosol] → ADP [cytosol] + L-alanylglycine [cytosol] + H+ [cytosol] + phosphate [cytosol]
   Genes: IS250_RS11265 or IS250_RS11255 or IS250_RS11260 or IS250_RS06365 or IS250_RS11270

13. L-alanyl-L-histidine transport via ABC system
   L-alanyl-L-histidine [extracellular space] + ATP [cytosol] + H2O [cytosol] → ADP [cytosol] + L-alanyl-L-histidine [cytosol] + H+ [cytosol] + phosphate [cytosol]
   Genes: IS250_RS11265 or IS250_RS11255 or IS250_RS11260 or IS250_RS06365 or IS250_RS11270

14. L-alanyl-L-leucine transport via ABC system
   L-alanyl-L-leucine [extracellular space] + ATP [cytosol] + H2O [cytosol] → ADP [cytosol] + L-alanyl-L-leucine [cytosol] + H+ [cytosol] + phosphate [cytosol]
   Genes: IS250_RS11265 or IS250_RS11255 or IS250_RS11260 or IS250_RS06365 or IS250_RS11270

15. Transport of Alanine via Pat4
   L-alanine [extracellular space] ⇌ L-alanine [cytosol]
   Genes: 904789.3.1146.peg or 904789.3.1340.peg or 904789.3.1843.peg or 904789.3.1844.peg

16. L-alanyl-L-threonine transport via ABC system
   L-alanyl-L-threonine [extracellular space] + ATP [cytosol] + H2O [cytosol] → ADP [cytosol] + L-alanyl-L-threonine [cytosol] + H+ [cytosol] + phosphate [cytosol]
   Genes: IS250_RS11265 or IS250_RS11255 or IS250_RS11260 or IS250_RS06365 or IS250_RS11270

17. L-alanine transport in via proton symport
   L-alanine [extracellular space] + H+ [extracellular space] → L-alanine [cytosol] + H+ [cytosol]
   Genes: IS250_RS04690

18. arbutin transport via PEP:Pyr PTS
   Arbutin [extracellular space] + Phosphoenolpyruvate [cytosol] → Arbutin 6-phosphate [cytosol] + Pyruvate [cytosol]
   Genes: unknown gene and IS250_RS02450 and unknown genes

19. L-arabinose transport via ABC system, EC 3.6.3.17
   L-arabinose [extracellular space] + ATP [cytosol] + H2O [cytosol] → ADP [cytosol] + L-arabinose [cytosol] + H+ [cytosol] + phosphate [cytosol]
   Genes: IS250_RS04385

20. arsenobetaine transport in via ABC system
   Arsenobetaine [extracellular space] + ATP [cytosol] + H2O [cytosol] → ADP [cytosol] + Arsenobetaine [cytosol] + H+ [cytosol] + phosphate [cytosol]
   Genes: unknown genes and IS250_RS09845

21. arsenobetaine transport in via proton symport
   Arsenobetaine [extracellular space] + H+ [extracellular space] ⇌ Arsenobetaine [cytosol] + H+ [cytosol]
   Genes: IS250_RS04725 or IS250_RS10840

22. arsenite transport via diffusion
   arsenite [extracellular space] ⇌ arsenite [cytosol]
   Genes: IS250_RS06160

23. Arsenate transport via permease
   arsenate [extracellular space] ⇌ arsenate [cytosol]
   Genes: IS250_RS06160

24. L-aspartate reversible transport via proton symport
   L-aspartate [extracellular space] + H+ [extracellular space] ⇌ L-aspartate [cytosol] + H+ [cytosol]
   Genes: IS250_RS03090

25. Benzamide transport via proton symport
   Benzamide [extracellular space] + H+ [extracellular space] ⇌ Benzamide [cytosol] + H+ [cytosol]

26. beta-glucuronidase reaction product export Benzoate
   benzoate [cytosol] → benzoate [extracellular space]

27. Calcium transport via proton antiport, irreversible
   calcium(2+) [extracellular space] + H+ [cytosol] → calcium(2+) [cytosol] + H+ [extracellular space]

28. cadmium transport out via ABC system, EC 3.6.3.3, 3.6.3.46
   ATP [cytosol] + Cadmium [cytosol] + H2O [cytosol] → ADP [cytosol] + Cadmium [extracellular space] + H+ [cytosol] + phosphate [cytosol]
   Genes: IS250_RS06125 or IS250_RS03390

29. cadmium transport out via antiport, reversible
   Cadmium [cytosol] + H+ [extracellular space] + potassium [extracellular space] ⇌ Cadmium [extracellular space] + H+ [cytosol] + potassium [cytosol]
   Genes: IS250_RS03375

30. potassium transport via uniport reversible (facilitated diffusion)
   potassium [extracellular space] ⇌ potassium [cytosol]

31. potassium proton antiporter irreversible
   H+ [extracellular space] + potassium [cytosol] → H+ [cytosol] + potassium [extracellular space]
   Genes: IS250_RS02470

32. H+/K+ Gastric/Non-Gastric P-ATPase And ABC ATPase, EC 3.6.3.10, 3.6.3.12
   ATP [cytosol] + H2O [cytosol] + potassium [extracellular space] → ADP [cytosol] + H+ [extracellular space] + potassium [cytosol] + phosphate [cytosol]
   Genes: IS250_RS05660 or IS250_RS05655 or IS250_RS05665

33. ammonium transport out via K+ antiport
   potassium [cytosol] + Ammonium [extracellular space] → potassium [extracellular space] + Ammonium [cytosol]
   Genes: IS250_RS08405

34. Zinc transport out via antiport
   H+ [extracellular space] + potassium [extracellular space] + Zinc [cytosol] ⇌ H+ [cytosol] + potassium [cytosol] + Zinc [extracellular space]
   Genes: IS250_RS03375

35. zinc transport via ABC system, EC 3.6.3.5
   ATP [cytosol] + H2O [cytosol] + Zinc [extracellular space] → ADP [cytosol] + H+ [cytosol] + phosphate [cytosol] + Zinc [cytosol]
   Genes: IS250_RS03805 and (IS250_RS02620 or IS250_RS06325) and unknown gene

36. L-cysteinylglycine transport via ABC system
   ATP [cytosol] + L-cysteinylglycine [extracellular space] + H2O [cytosol] → ADP [cytosol] + L-cysteinylglycine [cytosol] + H+ [cytosol] + phosphate [cytosol]
   Genes: IS250_RS11265 or IS250_RS11255 or IS250_RS11260 or IS250_RS06365 or IS250_RS11270

37. choline transport via ABC system
   ATP [cytosol] + Choline [extracellular space] + H2O [cytosol] → ADP [cytosol] + Choline [cytosol] + H+ [cytosol] + phosphate [cytosol]
   Genes: ((IS250_RS02845 or IS250_RS06435) and (IS250_RS06440 or IS250_RS02850) and (IS250_RS06445 or IS250_RS02855) and (IS250_RS06450 or IS250_RS02860)) or IS250_RS09850

38. choline transport via proton symport, reversible
   Choline [extracellular space] + H+ [extracellular space] ⇌ Choline [cytosol] + H+ [cytosol]
   Genes: IS250_RS05835

39. Choline ABC transport
   ATP [cytosol] + Choline sulfate [extracellular space] + H2O [cytosol] → ADP [cytosol] + Choline sulfate [cytosol] + H+ [cytosol] + phosphate [cytosol]
   Genes: (IS250_RS06435 or IS250_RS02845) and (IS250_RS06445 or IS250_RS02855) and (IS250_RS06450 or IS250_RS02860) and (IS250_RS06440 or IS250_RS02850)

40. CO2 Transporter via Diffusion
   CO2 [extracellular space] ⇌ CO2 [cytosol]

41. cobalt transport in/out via permease (no H+)
   Co2+ [cytosol] ⇌ Co2+ [extracellular space]
   Genes: IS250_RS03255 or IS250_RS03120

42. L-carnitine transport via ABC system
   ATP [cytosol] + L-Carnitine [extracellular space] + H2O [cytosol] → ADP [cytosol] + L-Carnitine [cytosol] + H+ [cytosol] + phosphate [cytosol]
   Genes: (IS250_RS06435 or IS250_RS02845) and (IS250_RS06445 or IS250_RS02855) and (IS250_RS02860 or IS250_RS06450) and (IS250_RS02850 or IS250_RS06440)

43. Crotono-betaine ABC transport
   ATP [cytosol] + crotonobetaine [extracellular space] + H2O [cytosol] → ADP [cytosol] + crotonobetaine [cytosol] + H+ [cytosol] + phosphate [cytosol]
   Genes: unknown gene and IS250_RS09845 and unknown gene

44. L-cysteine reversible transport via proton symport
   L-cysteine [extracellular space] + H+ [extracellular space] ⇌ L-cysteine [cytosol] + H+ [cytosol]

45. Cytidine Transport in via Proton Symport, Reversible
   Cytidine [extracellular space] + H+ [extracellular space] ⇌ Cytidine [cytosol] + H+ [cytosol]
   Genes: IS250_RS00360

46. diacetyl transport out via proton antiport
   Diacetyl [cytosol] + H+ [extracellular space] → Diacetyl [extracellular space] + H+ [cytosol]

47. deoxyadenosine transport in via proton symport reversible
   2-deoxyadenosine [extracellular space] + H+ [extracellular space] ⇌ 2-deoxyadenosine [cytosol] + H+ [cytosol]
   Genes: IS250_RS00360 and unknown gene

48. D-Alanine Transport via Proton Symport
   D-alanine [extracellular space] + H+ [extracellular space] ⇌ D-alanine [cytosol] + H+ [cytosol]
   Genes: (IS250_RS06005 or IS250_RS05120) or IS250_RS04690 or ((IS250_RS05120 or IS250_RS06005) and unknown gene)

49. deoxycytidine transport in via proton symport reversible
   Deoxycytidine [extracellular space] + H+ [extracellular space] ⇌ Deoxycytidine [cytosol] + H+ [cytosol]
   Genes: IS250_RS00360

50. Gemcitabine (2,2-difluorodeoxycytidine) Purine nucleoside ABC transporter
   ATP [cytosol] + Gemcitabine [extracellular space] + H2O [cytosol] → ADP [cytosol] + Gemcitabine [cytosol] + H+ [cytosol] + phosphate [cytosol]

51. 2,2-Difluorodeoxyuridine export
   2,2-Difluorodeoxyuridine [cytosol] → 2,2-Difluorodeoxyuridine [extracellular space]

52. deoxyguanosine transport in via proton symport
   Deoxyguanosine [extracellular space] + H+ [extracellular space] → Deoxyguanosine [cytosol] + H+ [cytosol]
   Genes: IS250_RS00360

53. deoxyinosine transport in via proton symport
   Deoxyinosine [extracellular space] + H+ [extracellular space] → Deoxyinosine [cytosol] + H+ [cytosol]
   Genes: IS250_RS00360

54. L-Dopa/Dopamine antiport
   L-dopa [extracellular space] + Dopamine [cytosol] ⇌ L-dopa [cytosol] + Dopamine [extracellular space]
   Genes: 904789.3.266.peg

55. L-Dopa/Dopamine antiport via Na+ and proton
   L-dopa [extracellular space] + Dopamine [cytosol] + H+ [cytosol] + Sodium [extracellular space] ⇌ L-dopa [cytosol] + Dopamine [extracellular space] + H+ [extracellular space] + Sodium [cytosol]
   Genes: 904789.3.265.peg

56. Deoxyribose transport via ABC system
   ATP [cytosol] + 2-deoxy-D-ribose [extracellular space] + H2O [cytosol] → ADP [cytosol] + 2-deoxy-D-ribose [cytosol] + H+ [cytosol] + phosphate [cytosol]
   Genes: unknown gene and IS250_RS00325 and unknown genes

57. d_Serine transport via proton symport
   H+ [extracellular space] + D-serine [extracellular space] ⇌ H+ [cytosol] + D-serine [cytosol]
   Genes: IS250_RS06005 or IS250_RS05120

58. deoxyuridine transport in via proton symport
   Deoxyuridine [extracellular space] + H+ [extracellular space] → Deoxyuridine [cytosol] + H+ [cytosol]
   Genes: IS250_RS00360

59. D-Lactate Transport via Proton Symport
   H+ [extracellular space] + D-lactate [extracellular space] ⇌ H+ [cytosol] + D-lactate [cytosol]

60. ethanol reversible transport via proton symport
   Ethanol [extracellular space] + H+ [extracellular space] ⇌ Ethanol [cytosol] + H+ [cytosol]

61. iron (II) transport via ABC system
   ATP [cytosol] + Fe2+ [extracellular space] + H2O [cytosol] → ADP [cytosol] + Fe2+ [cytosol] + H+ [cytosol] + phosphate [cytosol]
   Genes: IS250_RS06315 or IS250_RS00205

62. iron (III) transport via ABC system, EC 3.6.3.30
   ATP [cytosol] + Fe3+ [extracellular space] + H2O [cytosol] → ADP [cytosol] + Fe3+ [cytosol] + H+ [cytosol] + phosphate [cytosol]

63. Ferrichrome transport via ABC module
   ATP [cytosol] + Ferrichrome [extracellular space] + H2O [cytosol] → ADP [cytosol] + Ferrichrome [cytosol] + H+ [cytosol] + phosphate [cytosol]
   Genes: (IS250_RS09920 and IS250_RS09915 and IS250_RS09900) or (unknown gene and IS250_RS09700)

64. iron (III) dicitrate transport via ABC system
   ATP [cytosol] + 2 Citrate [extracellular space] + Fe3+ [extracellular space] + H2O [cytosol] → ADP [cytosol] + 2 Citrate [cytosol] + Fe3+ [cytosol] + H+ [cytosol] + phosphate [cytosol]
   Genes: IS250_RS01055

65. Folate Transport by ABCa11
   ATP [cytosol] + Folate [cytosol] + H2O [cytosol] → ADP [cytosol] + Folate [extracellular space] + H+ [cytosol] + phosphate [cytosol]
   Genes: 904789.3.424_26.peg or 904789.3.425_27.peg or 904789.3.426_27.peg

66. formate transport in via proton symport
   Formate [extracellular space] + H+ [extracellular space] ⇌ Formate [cytosol] + H+ [cytosol]
   Genes: IS250_RS02990

67. D-fructose transport via PEP:Pyr PTS
   D-Fructose [extracellular space] + Phosphoenolpyruvate [cytosol] → D-Fructose 1-phosphate [cytosol] + Pyruvate [cytosol]
   Genes: IS250_RS07035 and IS250_RS07035 and IS250_RS07035 and IS250_RS02450 and unknown gene

68. Galactitol transport via PEP:Pyr PTS
   galactitol [extracellular space] + Phosphoenolpyruvate [cytosol] → Galactitol 1-phosphate [cytosol] + Pyruvate [cytosol]
   Genes: IS250_RS02450 and unknown genes

69. D-glucosamine transport via PEP:Pyr PTS
   D-Glucosamine [extracellular space] + Phosphoenolpyruvate [cytosol] → D-Glucosamine 6-phosphate [cytosol] + Pyruvate [cytosol]
   Genes: unknown gene and IS250_RS02450

70. gbbtn[c] ABC transport
   ATP [cytosol] + gamma-butyrobetaine [extracellular space] + H2O [cytosol] → ADP [cytosol] + gamma-butyrobetaine [cytosol] + H+ [cytosol] + phosphate [cytosol]
   Genes: IS250_RS09845 and unknown genes

71. D-gluconate transport via proton symport, reversible
   D-gluconate [extracellular space] + H+ [extracellular space] ⇌ D-gluconate [cytosol] + H+ [cytosol]
   Genes: IS250_RS02725

72. D-glucose transport via ABC system, EC 3.6.3.17
   ATP [cytosol] + D-glucose [extracellular space] + H2O [cytosol] → ADP [cytosol] + D-glucose [cytosol] + H+ [cytosol] + phosphate [cytosol]
   Genes: IS250_RS04385

73. D-glucose transport via PEP:Pyr PTS
   D-glucose [extracellular space] + Phosphoenolpyruvate [cytosol] → D-Glucose 6-phosphate [cytosol] + Pyruvate [cytosol]
   Genes: (IS250_RS00265 and (IS250_RS00265 or IS250_RS04355) and IS250_RS00265) or (IS250_RS00265 and IS250_RS02450 and unknown gene and IS250_RS00265 and (IS250_RS04355 or IS250_RS00265))

74. L-glutamine transport via ABC system, EC 3.6.3.21
   ATP [cytosol] + L-glutamine [extracellular space] + H2O [cytosol] → ADP [cytosol] + L-glutamine [cytosol] + H+ [cytosol] + phosphate [cytosol]
   Genes: 904789.3.514_24.peg

75. L-glutamate transport via proton symport, reversible
   L-glutamate [extracellular space] + H+ [extracellular space] ⇌ L-glutamate [cytosol] + H+ [cytosol]
   Genes: IS250_RS03090

76. Glycyl-L-asparagine transport via ABC system
   ATP [cytosol] + Glycyl-L-asparagine [extracellular space] + H2O [cytosol] → ADP [cytosol] + Glycyl-L-asparagine [cytosol] + H+ [cytosol] + phosphate [cytosol]
   Genes: IS250_RS11265 or IS250_RS11255 or IS250_RS11260 or IS250_RS06365 or IS250_RS11270

77. Glycyl-L-aspartate transport via ABC system
   ATP [cytosol] + Glycyl-L-aspartate [extracellular space] + H2O [cytosol] → ADP [cytosol] + Glycyl-L-aspartate [cytosol] + H+ [cytosol] + phosphate [cytosol]
   Genes: IS250_RS11265 or IS250_RS11255 or IS250_RS11260 or IS250_RS06365 or IS250_RS11270

78. Glycine betaine transport via ABC system
   ATP [cytosol] + glycine betaine [extracellular space] + H2O [cytosol] → ADP [cytosol] + glycine betaine [cytosol] + H+ [cytosol] + phosphate [cytosol]
   Genes: unknown genes and IS250_RS09845) or IS250_RS09845

79. Glycine betaine transport via proton symport, reversible
   glycine betaine [extracellular space] + H+ [extracellular space] ⇌ glycine betaine [cytosol] + H+ [cytosol]
   Genes: IS250_RS04725 or IS250_RS10840

80. glycerol-3-phosphate transport in via proton symport irreversible
   Glycerol 3-phosphate [extracellular space] + H+ [extracellular space] → Glycerol 3-phosphate [cytosol] + H+ [cytosol]
   Genes: IS250_RS02710

81. Gly-Cys ABC transporter
   ATP [cytosol] + Gly-Cys [extracellular space] + H2O [cytosol] → ADP [cytosol] + Gly-Cys [cytosol] + H+ [cytosol] + phosphate [cytosol]
   Genes: IS250_RS11265 or IS250_RS11255 or IS250_RS11260 or IS250_RS06365 or IS250_RS11270

82. Glycerol Transport via Channel
   Glycerol [cytosol] ⇌ Glycerol [extracellular space]
   Genes: IS250_RS10635

83. Glycyl-L-glutamine transport via ABC system
   ATP [cytosol] + Glycyl-L-glutamine [extracellular space] + H2O [cytosol] → ADP [cytosol] + Glycyl-L-glutamine [cytosol] + H+ [cytosol] + phosphate [cytosol]
   Genes: IS250_RS11265 or IS250_RS11255 or IS250_RS11260 or IS250_RS06365 or IS250_RS11270

84. Glycyl-L-glutamate transport via ABC system
   ATP [cytosol] + Glycyl-L-glutamate [extracellular space] + H2O [cytosol] → ADP [cytosol] + Glycyl-L-glutamate [cytosol] + H+ [cytosol] + phosphate [cytosol]
   Genes: IS250_RS11265 or IS250_RS11255 or IS250_RS11260 or IS250_RS06365 or IS250_RS11270

85. Transport of Glycylleucine by the Apical Pept1 Amino Acid Transporters
   Glycylleucine [extracellular space] + H+ [extracellular space] → Glycylleucine [cytosol] + H+ [cytosol]
   Genes: IS250_RS11265 or IS250_RS11255 or IS250_RS11260 or IS250_RS06365 or IS250_RS11270

86. Glycyl-L-methionine transport via ABC system
   ATP [cytosol] + Glycyl-L-methionine [extracellular space] + H2O [cytosol] → ADP [cytosol] + Glycyl-L-methionine [cytosol] + H+ [cytosol] + phosphate [cytosol]
   Genes: IS250_RS11265 or IS250_RS11255 or IS250_RS11260 or IS250_RS06365 or IS250_RS11270

87. Glycyl-L-phenylalanine transport via ABC system
   ATP [cytosol] + Glycylphenylalanine [extracellular space] + H2O [cytosol] → ADP [cytosol] + Glycylphenylalanine [cytosol] + H+ [cytosol] + phosphate [cytosol]
   Genes: IS250_RS11265 or IS250_RS11255 or IS250_RS11260 or IS250_RS06365 or IS250_RS11270

88. Glycyl-L-proline transport via ABC system
   ATP [cytosol] + Glycylproline [extracellular space] + H2O [cytosol] → ADP [cytosol] + Glycylproline [cytosol] + H+ [cytosol] + phosphate [cytosol]
   Genes: IS250_RS11265 or IS250_RS11255 or IS250_RS11260 or IS250_RS06365 or IS250_RS11270

89. Glycyl-L-tyrosine transport via ABC system
   ATP [cytosol] + Glycyl-L-tyrosine [extracellular space] + H2O [cytosol] → ADP [cytosol] + Glycyl-L-tyrosine [cytosol] + H+ [cytosol] + phosphate [cytosol]
   Genes: IS250_RS11265 or IS250_RS11255 or IS250_RS11260 or IS250_RS06365 or IS250_RS11270

90. Glycine Reversible Transport via Proton Symport
   Glycine [extracellular space] + H+ [extracellular space] ⇌ Glycine [cytosol] + H+ [cytosol]
   Genes: 904789.3.1146_7.peg or 904789.3.1340_7.peg or 904789.3.1843_7.peg or 904789.3.1844_7.peg

91. H2O Transport via Diffusion
   H2O [extracellular space] ⇌ H2O [cytosol]

92. Heme transport via ABC system, EC 3.6.3.41
   ATP [cytosol] + H2O [cytosol] + Protoheme [extracellular space] → ADP [cytosol] + H+ [cytosol] + Protoheme [cytosol] + phosphate [cytosol]
   Genes: IS250_RS09700 and unknown genes

93. Mercury (Hg+2) ABC transporter
   ATP [cytosol] + H2O [cytosol] + Hg2+ [cytosol] → ADP [cytosol] + H+ [cytosol] + Hg2+ [extracellular space] + phosphate [cytosol]
   Genes: IS250_RS06125 or IS250_RS03390

94. Transport of L-Histidine by Y+ Transporter
   L-histidine [cytosol] ⇌ L-histidine [extracellular space]
   Genes: 904789.3.668_16.peg or 904789.3.669_16.peg

95. Hydroxymethylpyrimidine transport via ABC
   4-Amino-5-hydroxymethyl-2-methylpyrimidine [extracellular space] + ATP [cytosol] + H2O [cytosol] → 4-Amino-5-hydroxymethyl-2-methylpyrimidine [cytosol] + ADP [cytosol] + H+ [cytosol] + phosphate [cytosol]
   Genes: 904789.3.1956_29.peg or 904789.3.1957_28.peg

96. L-isoleucine reversible transport via proton symport
   H+ [extracellular space] + L-isoleucine [extracellular space] ⇌ H+ [cytosol] + L-isoleucine [cytosol]
   Genes: IS250_RS04460 or IS250_RS01230 or IS250_RS06410

97. Transport of L-Isoleucine  via Sodium Symport
   L-isoleucine [extracellular space] + Sodium [extracellular space] → L-isoleucine [cytosol] + Sodium [cytosol]
   Genes: 904789.3.1055_27.peg or 904789.3.1495_27.peg

98. Indole-3-pyruvate decarboxylase, EC 4.1.1.43, 4.1.1.74
   H+ + Indolepyruvate ⇌ CO2 + indol-3-ylacetaldehyde  (cytosol)
   Genes: IS250_RS02000

99. Inosine Transport in via Proton Symport, Reversible
   H+ [extracellular space] + Inosine [extracellular space] ⇌ H+ [cytosol] + Inosine [cytosol]
   Genes: IS250_RS00360

100. Lactose transport via PEP:Pyr PTS, EC 2.8.3.1
   Lactose [extracellular space] + Phosphoenolpyruvate [cytosol] → Lactose 6-phosphate [cytosol] + Pyruvate [cytosol]
   Genes: IS250_RS09630 or IS250_RS09625 or IS250_RS09630

101. L-leucine reversible transport via proton symport
   H+ [extracellular space] + L-leucine [extracellular space] ⇌ H+ [cytosol] + L-leucine [cytosol]
   Genes: IS250_RS04460 or IS250_RS06410 or IS250_RS01230

102. Transport of L-Leucine via Sodium Symport
   L-leucine [extracellular space] + Sodium [extracellular space] → L-leucine [cytosol] + Sodium [cytosol]
   Genes: 904789.3.1055_27.peg or 904789.3.1495_27.peg

103. L-Lactate Reversible Transport via Proton Symport
   H+ [extracellular space] + L-lactate [extracellular space] ⇌ H+ [cytosol] + L-lactate [cytosol]
   Genes: IS250_RS03170

104. na1[c]/malate symporter
   L-malate [extracellular space] + Sodium [extracellular space] ⇌ L-malate [cytosol] + Sodium [cytosol]
   Genes: IS250_RS06565

105. L-malate reversible transport via proton symport
   H+ [extracellular space] + L-malate [extracellular space] ⇌ H+ [cytosol] + L-malate [cytosol]
   Genes: IS250_RS06565

106. maltose transport via ABC system, EC 3.6.3.19
   ATP [cytosol] + H2O [cytosol] + Maltose [extracellular space] → ADP [cytosol] + H+ [cytosol] + Maltose [cytosol] + phosphate [cytosol]
   Genes: IS250_RS04385

107. maltose transport via PEP:Pyr PTS
   Maltose [extracellular space] + Phosphoenolpyruvate [cytosol] → Maltose 6-phosphate [cytosol] + Pyruvate [cytosol]
   Genes: unknown gene and IS250_RS02450 and unknown genes

108. mannose transport via ABC transporter
   ATP [cytosol] + H2O [cytosol] + D-Mannose [extracellular space] → ADP [cytosol] + H+ [cytosol] + D-Mannose [cytosol] + phosphate [cytosol]

109. D-mannose transport via PEP:Pyr PTS
   D-Mannose [extracellular space] + Phosphoenolpyruvate [cytosol] → D-Mannose 6-phosphate [cytosol] + Pyruvate [cytosol]
   Genes: IS250_RS01930 and IS250_RS01930 and unknown gene and IS250_RS01930 and IS250_RS02450

110. L-methionyl-L-alanine transport via ABC system
   ATP [cytosol] + H2O [cytosol] + L-methionyl-L-alanine [extracellular space] → ADP [cytosol] + H+ [cytosol] + L-methionyl-L-alanine [cytosol] + phosphate [cytosol]
   Genes: IS250_RS11265 or IS250_RS11255 or IS250_RS11260 or IS250_RS06365 or IS250_RS11270

111. D-methionine transport via ABC system
   ATP [cytosol] + H2O [cytosol] + D-Methionine [extracellular space] → ADP [cytosol] + H+ [cytosol] + D-Methionine [cytosol] + phosphate [cytosol]
   Genes: (IS250_RS11025 or IS250_RS01530) and (IS250_RS11030 or IS250_RS01525) and unknown gene

112. L-methionine S-oxide transport via ABC system
   ATP [cytosol] + H2O [cytosol] + L-Methionine Sulfoxide [extracellular space] → ADP [cytosol] + H+ [cytosol] + L-Methionine Sulfoxide [cytosol] + phosphate [cytosol]
   Genes: (IS250_RS01530 or IS250_RS11025) and (IS250_RS01525 or IS250_RS11030) and unknown gene

113. L-methionine R-oxide transport via ABC system
   ATP [cytosol] + H2O [cytosol] + L-methionine-R-sulfoxide [extracellular space] → ADP [cytosol] + H+ [cytosol] + L-methionine-R-sulfoxide [cytosol] + phosphate [cytosol]
   Genes: (IS250_RS11025 or IS250_RS01530) and (IS250_RS11030 or IS250_RS01525) and unknown gene

114. L-methionine transport via ABC system
   ATP [cytosol] + H2O [cytosol] + L-methionine [extracellular space] → ADP [cytosol] + H+ [cytosol] + L-methionine [cytosol] + phosphate [cytosol]
   Genes: 904789.3.100_25.peg or 904789.3.2154_25.peg or 904789.3.2155_24.peg or 904789.3.2156_23.peg or 904789.3.98_23.peg

115. L-methionine reversible transport via proton symport
   H+ [extracellular space] + L-methionine [extracellular space] ⇌ H+ [cytosol] + L-methionine [cytosol]
   Genes: 904789.3.1745.peg

116. Menaquinone Secretion/ Uptake (Menaquinone 8)
   Menaquinone 8 [cytosol] ⇌ Menaquinone 8 [extracellular space]

117. mannitol transport via PEP:Pyr PTS
   D-Mannitol [extracellular space] + Phosphoenolpyruvate [cytosol] → D-Mannitol 1-phosphate [cytosol] + Pyruvate [cytosol]
   Genes: unknown genes and IS250_RS02450

118. manganese transport via ABC system, EC 3.6.3.35
   ATP [cytosol] + H2O [cytosol] + Mn2+ [extracellular space] → ADP [cytosol] + H+ [cytosol] + Mn2+ [cytosol] + phosphate [cytosol]
   Genes: unknown gene and IS250_RS01160 and IS250_RS01150 and IS250_RS01155

119. manganese transport in via proton symport
   H+ [extracellular space] + Mn2+ [extracellular space] → H+ [cytosol] + Mn2+ [cytosol]
   Genes: IS250_RS02550

120. Menaquinone 7 secretion
   Menaquinone 7 [cytosol] → Menaquinone 7 [extracellular space]

121. Nicotinic acid transport by proton symport reversible
   H+ [cytosol] + Nicotinate [cytosol] ⇌ H+ [extracellular space] + Nicotinate [extracellular space]

122. sodium transport out via proton antiport
   H+ [extracellular space] + Sodium [cytosol] → H+ [cytosol] + Sodium [extracellular space]
   Genes: IS250_RS02635 or (IS250_RS01145 or IS250_RS11340) or ((IS250_RS01145 or IS250_RS11340) and IS250_RS08150)

123. Transport of Ammonium ion, EC 3.2.1.18
   Ammonium [extracellular space] ⇌ Ammonium [cytosol]

124. nitrate transport in via nitrite antiport
   Nitrite [cytosol] + Nitrate [extracellular space] → Nitrite [extracellular space] + Nitrate [cytosol]
   Genes: 904789.3.1809_9.peg

125. O2 transport in via diffusion
   O2 [extracellular space] → O2 [cytosol]

126. Oxalate secretion by diffusion
   oxalate(2-) [cytosol] → oxalate(2-) [extracellular space]

127. Lead (Pb+2) ABC transporter
   ATP [cytosol] + H2O [cytosol] + Lead [cytosol] → ADP [cytosol] + H+ [cytosol] + Lead [extracellular space] + phosphate [cytosol]
   Genes: IS250_RS03390 or IS250_RS06125

128. pimelate transport via diffusion, reversible
   Pimelate [extracellular space] ⇌ Pimelate [cytosol]

129. phosphate transport via ABC system, EC 3.6.3.27
   ATP [cytosol] + H2O [cytosol] + phosphate [extracellular space] → ADP [cytosol] + H+ [cytosol] + 2 phosphate [cytosol]
   Genes: IS250_RS04545 and IS250_RS04555 and IS250_RS04560 and IS250_RS04550

130. Transport of Orthophosphate, EC 3.2.1.18
   H+ [extracellular space] + phosphate [extracellular space] ⇌ H+ [cytosol] + phosphate [cytosol]
   Genes: IS250_RS01270

131. Pantothenate sodium symporter
   Sodium [extracellular space] + (R)-Pantothenate [extracellular space] → Sodium [cytosol] + (R)-Pantothenate [cytosol]
   Genes: 904789.3.977_1.peg

132. Diphosphate export via proton symport
   H+ [cytosol] + Diphosphate [cytosol] → H+ [extracellular space] + Diphosphate [extracellular space]
   Genes: IS250_RS01270

133. proline transporter
   Sodium [extracellular space] + L-proline [extracellular space] ⇌ Sodium [cytosol] + L-proline [cytosol]
   Genes: IS250_RS06760

134. Putrescine-ABC transport, EC 3.6.3.31
   ATP [cytosol] + H2O [cytosol] + Putrescine [extracellular space] → ADP [cytosol] + H+ [cytosol] + phosphate [cytosol] + Putrescine [cytosol]
   Genes: unknown gene and IS250_RS02530 and unknown gene and IS250_RS02520 and unknown gene and IS250_RS02525 and IS250_RS02535

135. Pyridoxal transport via ECF transporter
   ATP [cytosol] + H2O [cytosol] + Pyridoxal [extracellular space] → ADP [cytosol] + H+ [cytosol] + phosphate [cytosol] + Pyridoxal [cytosol]

136. riboflavin transport in via proton symport reversible
   H+ [extracellular space] + Riboflavin [extracellular space] ⇌ H+ [cytosol] + Riboflavin [cytosol]
   Genes: IS250_RS04100

137. salicin transport via PEP:Pyr PTS
   Phosphoenolpyruvate [cytosol] + Salicin [extracellular space] → Pyruvate [cytosol] + Salicin 6-phosphate [cytosol]
   Genes: unknown genes and IS250_RS02450 and unknown genes

138. D sorbitol transport via PEPPyr PTS
   Phosphoenolpyruvate [cytosol] + D-glucitol [extracellular space] → Pyruvate [cytosol] + D-Sorbitol 6-phosphate [cytosol]
   Genes: IS250_RS02450 and unknown genes

139. L-serine reversible transport via proton symport
   H+ [extracellular space] + L-serine [extracellular space] ⇌ H+ [cytosol] + L-serine [cytosol]
   Genes: IS250_RS06005 or IS250_RS05120

140. sulfate transport in via proton symport
   H+ [extracellular space] + sulfate [extracellular space] ⇌ H+ [cytosol] + sulfate [cytosol]
   Genes: IS250_RS01445

141. spermidine transport via ABC system, EC 3.6.3.31
   ATP [cytosol] + H2O [cytosol] + Spermidine [extracellular space] → ADP [cytosol] + H+ [cytosol] + phosphate [cytosol] + Spermidine [cytosol]
   Genes: IS250_RS02520 and unknown gene and IS250_RS02535 and IS250_RS02525 and unknown gene and IS250_RS02530 and unknown gene

142. succinate transport via proton symport
   H+ [extracellular space] + Succinate [extracellular space] ⇌ H+ [cytosol] + Succinate [cytosol]

143. sucrose transport via PEP:Pyr PTS, EC 2.7.1.69
   Phosphoenolpyruvate [cytosol] + Sucrose [extracellular space] → Pyruvate [cytosol] + Sucrose 6-phosphate [cytosol]
   Genes: IS250_RS03115 and IS250_RS03115 and unknown gene and IS250_RS02450

144. Thymidine Transport in via Proton Symport Reversible
   H+ [extracellular space] + Thymidine [extracellular space] ⇌ H+ [cytosol] + Thymidine [cytosol]
   Genes: IS250_RS00360

145. thiamine transport via ABC system
   ATP [cytosol] + H2O [cytosol] + Thiamin [extracellular space] → ADP [cytosol] + H+ [cytosol] + phosphate [cytosol] + Thiamin [cytosol]
   Genes: 904789.3.1020_23.peg

146. L-threonine reversible transport via proton symport
   H+ [extracellular space] + L-threonine [extracellular space] ⇌ H+ [cytosol] + L-threonine [cytosol]

147. trehalose transport via PEP:Pyr PTS, EC 2.7.1.69
   Phosphoenolpyruvate [cytosol] + Trehalose [extracellular space] → Pyruvate [cytosol] + alpha,alpha-Trehalose 6-phosphate [cytosol]
   Genes: IS250_RS02450 and unknown gene and IS250_RS05590 and IS250_RS05590

148. L-tyrosine reversible transport via proton symport
   H+ [extracellular space] + L-tyrosine [extracellular space] ⇌ H+ [cytosol] + L-tyrosine [cytosol]
   Genes: 904789.3.266.peg

149. uracil transport in via proton symport
   H+ [extracellular space] + uracil [extracellular space] → H+ [cytosol] + uracil [cytosol]
   Genes: IS250_RS07955

150. Urea Transport via Facilitate Diffusion
   Urea [extracellular space] ⇌ Urea [cytosol]
   Genes: IS250_RS00070

151. Uridine Transport in via Proton Symport Reversible
   H+ [extracellular space] + Uridine [extracellular space] ⇌ H+ [cytosol] + Uridine [cytosol]
   Genes: IS250_RS00360

152. L-valine reversible transport via proton symport
   H+ [extracellular space] + L-valine [extracellular space] ⇌ H+ [cytosol] + L-valine [cytosol]
   Genes: IS250_RS04460 or IS250_RS01230 or IS250_RS06410

153. L-Valine Transport in via Sodium Symport
   Sodium [extracellular space] + L-valine [extracellular space] → Sodium [cytosol] + L-valine [cytosol]
   Genes: 904789.3.1055_27.peg or 904789.3.1495_27.peg

154. xanthine transport in via proton symport
   H+ [extracellular space] + Xanthine [extracellular space] → H+ [cytosol] + Xanthine [cytosol]
   Genes: 904789.3.71.peg

155. Major Facilitator (Mfs) Tcdb:2.A.18.6.3
   L-glutamate [extracellular space] + Sodium [extracellular space] → L-glutamate [cytosol] + Sodium [cytosol]
   Genes: IS250_RS03265

156. Y+Lat2 Utilized Transport
   L-arginine [extracellular space] + Ornithine [cytosol] ⇌ L-arginine [cytosol] + Ornithine [extracellular space]
   Genes: 904789.3.1044.peg or 904789.3.1045.peg or 904789.3.1137.peg or 904789.3.2054.peg

157. Major Facilitator(MFS) TCDB:2.A.1.14.6
   Chloride [extracellular space] ⇌ Chloride [cytosol]

158. 7-Aminoclonazepam transport, reversible, hypothetical reaction
   7-Aminoclonazepam [extracellular space] ⇌ 7-Aminoclonazepam [cytosol]

159. 7-Amino Nitrozepam transport, reversible, hypothetical reaction
   7-Amino Nitrozepam [extracellular space] ⇌ 7-Amino Nitrozepam [cytosol]

160. Chloramphenicol transport, reversible, hypothetical reaction
   Chloramphenicol [extracellular space] ⇌ Chloramphenicol [cytosol]

161. Clonazepam transport, reversible, hypothetical reaction
   Clonazepam [extracellular space] ⇌ Clonazepam [cytosol]

162. Nitrosochloramphenicol transport, reversible, hypothetical reaction
   Nitrosochloramphenicol [extracellular space] ⇌ Nitrosochloramphenicol [cytosol]

163. Nitrazepam transport, reversible, hypothetical reaction
   Nitrazepam, Benzalin, Neozepam [extracellular space] ⇌ Nitrazepam, Benzalin, Neozepam [cytosol]

164. Copper transport via ABC system, EC 3.6.3.4
   ATP [cytosol] + Cu2+ [extracellular space] + H2O [cytosol] → ADP [cytosol] + Cu2+ [cytosol] + H+ [cytosol] + phosphate [cytosol]
   Genes: IS250_RS00180 or IS250_RS03390 or IS250_RS06125

165. Copper export via ATPase, EC 3.6.3, 3.6.3.4
   ATP [cytosol] + Cu2+ [cytosol] + H2O [cytosol] → ADP [cytosol] + Cu2+ [extracellular space] + H+ [cytosol] + phosphate [cytosol]
   Genes: IS250_RS00180 or IS250_RS03390 or IS250_RS06125

166. magnesium transport via ABC system, EC 3.6.3.2
   ATP [cytosol] + H2O [cytosol] + magnesium [extracellular space] → ADP [cytosol] + H+ [cytosol] + magnesium [cytosol] + phosphate [cytosol]

167. magnesium transport in/out via permease (no H+)
   magnesium [cytosol] ⇌ magnesium [extracellular space]
   Genes: IS250_RS03255 or IS250_RS03120

168. D-ribose transport out via ABC system
   ATP [cytosol] + H2O [cytosol] + D-ribose [cytosol] → ADP [cytosol] + H+ [cytosol] + phosphate [cytosol] + D-ribose [extracellular space]
   Genes: unknown gene and IS250_RS00325 and unknown genes

169. D-ribose transport via ABC system, EC 3.6.3.17
   ATP [cytosol] + H2O [cytosol] + D-ribose [extracellular space] → ADP [cytosol] + H+ [cytosol] + phosphate [cytosol] + D-ribose [cytosol]
   Genes: (unknown gene and IS250_RS00325 and unknown genes or IS250_RS00320

Subsystem: Transport, extracellular